Gut microbiome atlas model msp_1264c: Butanoate metabolism
Organism: Dielma fastidiosa (metagenomic species pangenome msp_1264c)
5 reactions.
The model file names no subsystems; reactions are grouped by the subsystem or pathway that their identifiers have in BiGG, VMH, KEGG or MetaCyc, so a group may be only a fragment of its pathway.

- NAD + CoA + Butanal => NADH + H+ + Butyryl-CoA in the cytosol. butyraldehyde:NAD+ oxidoreductase (CoA-acetylating) (EC 1.2.1.10, 1.2.1.57), no gene assigned.
- H2O + Acetoacetyl-CoA => CoA + H+ + Acetoacetate in the cytosol. Acetoacetyl-CoA hydrolase (EC 3.1.2.11), no gene assigned.
- ADP + Butanoylphosphate => ATP + H+ + Butyrate in the cytosol. ATP:butyrate 1-phosphotransferase (EC 2.7.2.7), no gene assigned.
- H2O + Glutaconyl-1-CoA <=> 2-Hydroxyglutaryl-CoA in the cytosol. rxn02768 (EC 4.2.1.-), no gene assigned.
- Acetyl-CoA + 2-Hydroxyglutarate <=> Acetate + 2-Hydroxyglutaryl-CoA in the cytosol. (E)-Glutaconate CoA-transferase (EC 2.8.3.12), no gene assigned.